BC07_30 (blhansen/GEM_method_review): Fatty Acid Metabolism
Organism: an organism or community that the file does not name
3 reactions and 2 genes.
The model file names no subsystems; reactions are grouped by the subsystem or pathway that their identifiers have in BiGG, VMH, KEGG or MetaCyc, so a group may be only a fragment of its pathway.

- 3-oxotetradecanoyl-CoA + coenzyme A(4-) → acetyl-CoA(4-) + lauroyl-CoA(4-) in the peroxisome. acetyl-CoA C-acetyltransferase (dodecanoyl), peroxisomal (EC 2.3.1.16, 2.3.1.9), encoded by HGNC:82.
- dioxygen + palmitoyl-CoA(4-) → hydrogen peroxide + (E)-hexadec-2-enoyl-CoA(4-) in the peroxisome. acyl-CoA oxidase (hexadecanoyl-CoA), peroxisomal, encoded by HGNC:119.
- ATP(4-) + coenzyme A(4-) + hexanoate → AMP(2-) + hexanoyl-CoA(4-) + diphosphate(3-) in the cytoplasm. fatty-acid--CoA ligase (hexanoate, n-C6:0), no gene assigned.

Genes: HGNC:82, HGNC:119